Path2Models BMID000000141050: Zeatin biosynthesis
Organism: Clostridium kluyveri (strain NBRC 12016)
1 reaction and 1 gene.
The model assigns no subsystems; reactions are grouped by the KEGG pathway of their KEGG reaction, so a group may be only a fragment of its pathway. Arrows are two-way because the pipeline did not curate directions.

- Dimethylallyl diphosphate + polynucleotide <-> diphosphate(3-) + tRNA containing 6-isopentenyladenosine in the intracellular. delta2-isopentenyl-diphosphate:tRNA isopentenyltransferase (EC 2.5.1.75, 2.5.1.8), encoded by CKR_1466. KEGG R01122.